A KEGG organism pathway
Organism: Jeotgalibacillus malaysiensis (Prokaryotes > Bacteria > Bacilli > Jeotgalibacillus)
The steps and any description are KEGG's general ones. This genome's genes are matched to them by orthology.

## Reaction sequence 1
Step 1: beta-D-Glucose 6-phosphate => D-Glucono-1,5-lactone 6-phosphate. beta-D-Glucose 6-phosphate + NADP+ <=> D-Glucono-1,5-lactone 6-phosphate + NADPH + H+ (R02736, EC 1.1.1.363, 1.1.1.49). Catalysed by glucose-6-phosphate 1-dehydrogenase: JMA_20600. Alternatively: beta-D-Glucose 6-phosphate + NAD+ <=> D-Glucono-1,5-lactone 6-phosphate + NADH + H+ (R10907, EC 1.1.1.363). Catalysed by glucose-6-phosphate 1-dehydrogenase: JMA_20600.
Step 2: D-Glucono-1,5-lactone 6-phosphate => 6-Phospho-D-gluconate. D-Glucono-1,5-lactone 6-phosphate + H2O <=> 6-Phospho-D-gluconate (R02035, EC 3.1.1.31). Catalysed by 6-phosphogluconolactonase: JMA_07020.
Step 3: 6-Phospho-D-gluconate => D-Ribulose 5-phosphate. 6-Phospho-D-gluconate + NADP+ <=> D-Ribulose 5-phosphate + CO2 + NADPH + H+ (R01528, EC 1.1.1.44). Catalysed by 6-phosphogluconate dehydrogenase: JMA_20620. Alternatively: 6-Phospho-D-gluconate + NAD+ <=> D-Ribulose 5-phosphate + CO2 + NADH + H+ (R10221, EC 1.1.1.343). Catalysed by 6-phosphogluconate dehydrogenase: JMA_20620.
Step 4: D-Ribulose 5-phosphate <=> D-Xylulose 5-phosphate (R01529, EC 5.1.3.1). Catalysed by ribulose-phosphate 3-epimerase: JMA_16370.
Step 5: From the product of step 3: D-Ribulose 5-phosphate <=> D-Ribose 5-phosphate. D-Ribose 5-phosphate <=> D-Ribulose 5-phosphate (R01056, EC 5.3.1.6). Catalysed by ribose 5-phosphate isomerase A: JMA_29110; ribose 5-phosphate isomerase B: JMA_30200.
Step 6: D-Ribose 5-phosphate + D-Xylulose 5-phosphate <=> Sedoheptulose 7-phosphate + D-Glyceraldehyde 3-phosphate. Sedoheptulose 7-phosphate + D-Glyceraldehyde 3-phosphate <=> D-Ribose 5-phosphate + D-Xylulose 5-phosphate (R01641, EC 2.2.1.1). Catalysed by transketolase: JMA_17860.
Step 7: Sedoheptulose 7-phosphate + D-Glyceraldehyde 3-phosphate <=> D-Erythrose 4-phosphate + D-Fructose 6-phosphate (R08575, EC 2.2.1.2). Catalysed by transaldolase: JMA_30440.
Step 8: D-Erythrose 4-phosphate + D-Xylulose 5-phosphate <=> D-Fructose 6-phosphate + D-Glyceraldehyde 3-phosphate. D-Fructose 6-phosphate + D-Glyceraldehyde 3-phosphate <=> D-Erythrose 4-phosphate + D-Xylulose 5-phosphate (R01067, EC 2.2.1.1). Catalysed by transketolase: JMA_17860.
Step 9: D-Fructose 6-phosphate <=> alpha-D-Glucose 6-phosphate. alpha-D-Glucose 6-phosphate <=> D-Fructose 6-phosphate (R13199, EC 5.3.1.9). Catalysed by glucose-6-phosphate isomerase: JMA_25610.
Step 10: alpha-D-Glucose 6-phosphate <=> beta-D-Glucose 6-phosphate (R02739, EC 5.3.1.9). Catalysed by glucose-6-phosphate isomerase: JMA_25610.

## Reaction sequence 2
Step 1: alpha-D-Glucose => alpha-D-Glucose 6-phosphate. ATP + alpha-D-Glucose <=> ADP + alpha-D-Glucose 6-phosphate (R01786, EC 2.7.1.2). Catalysed by glucokinase: JMA_21370.
Step 2: alpha-D-Glucose 6-phosphate <=> D-Fructose 6-phosphate. Reaction R13199 (JMA_25610), as in step 9 of reaction sequence 1.
Step 3: D-Fructose 6-phosphate => D-Fructose 1,6-bisphosphate. ATP + D-Fructose 6-phosphate <=> ADP + D-Fructose 1,6-bisphosphate (R00756, EC 2.7.1.11). Catalysed by 6-phosphofructokinase 1: JMA_24290.
Step 4: D-Fructose 1,6-bisphosphate <=> Glycerone phosphate + D-Glyceraldehyde 3-phosphate (R01068, EC 4.1.2.13). Catalysed by fructose-bisphosphate aldolase, class I: JMA_35110; fructose-bisphosphate aldolase, class II: JMA_30460.
Step 5: Glycerone phosphate <=> D-Glyceraldehyde 3-phosphate. D-Glyceraldehyde 3-phosphate <=> Glycerone phosphate (R01015, EC 5.3.1.1). Catalysed by triosephosphate isomerase (TIM): JMA_26930.
Step 6: D-Glyceraldehyde 3-phosphate <=> 3-Phospho-D-glyceroyl phosphate. D-Glyceraldehyde 3-phosphate + Orthophosphate + NAD+ <=> 3-Phospho-D-glyceroyl phosphate + NADH + H+ (R01061, EC 1.2.1.12, 1.2.1.59). Catalysed by glyceraldehyde 3-phosphate dehydrogenase (phosphorylating): JMA_26950; glyceraldehyde-3-phosphate dehydrogenase (NAD(P)+) (phosphorylating): JMA_24130. Alternatively: D-Glyceraldehyde 3-phosphate + Orthophosphate + NADP+ <=> 3-Phospho-D-glyceroyl phosphate + NADPH + H+ (R01063, EC 1.2.1.59). Catalysed by glyceraldehyde-3-phosphate dehydrogenase (NAD(P)+) (phosphorylating): JMA_24130.
Step 7: 3-Phospho-D-glyceroyl phosphate <=> 3-Phospho-D-glycerate. ATP + 3-Phospho-D-glycerate <=> ADP + 3-Phospho-D-glyceroyl phosphate (R01512, EC 2.7.2.3). Catalysed by phosphoglycerate kinase: JMA_26940.
Step 8: 3-Phospho-D-glycerate <=> 2-Phospho-D-glycerate. 2-Phospho-D-glycerate <=> 3-Phospho-D-glycerate (R01518, EC 5.4.2.11, 5.4.2.12). Catalysed by 2,3-bisphosphoglycerate-dependent phosphoglycerate mutase: JMA_03510, JMA_04920, JMA_28580, JMA_36120; 2,3-bisphosphoglycerate-independent phosphoglycerate mutase: JMA_26920.
Step 9: 2-Phospho-D-glycerate <=> Phosphoenolpyruvate. 2-Phospho-D-glycerate <=> Phosphoenolpyruvate + H2O (R00658, EC 4.2.1.11). Catalysed by enolase 1/2/3: JMA_26910.
Step 10: Phosphoenolpyruvate => Pyruvate. ATP + Pyruvate <=> ADP + Phosphoenolpyruvate (R00200, EC 2.7.1.40). Catalysed by pyruvate kinase: JMA_24280.

## Reaction sequence 3
Step 1: Acetyl-CoA + Oxaloacetate <=> Citrate. Citrate + CoA <=> Acetyl-CoA + H2O + Oxaloacetate (R00351, EC 2.3.3.1, 2.3.3.5). Catalysed by citrate synthase: JMA_24240.
Step 2: Citrate => Isocitrate. Citrate <=> cis-Aconitate + H2O (R01325, EC 4.2.1.3). Catalysed by aconitate hydratase: JMA_18040. Then: Isocitrate <=> cis-Aconitate + H2O (R01900, EC 4.2.1.3). Catalysed by aconitate hydratase: JMA_18040. Alternatively: Citrate <=> Isocitrate (R01324, EC 4.2.1.3). Catalysed by aconitate hydratase: JMA_18040.
Step 3: Isocitrate => 2-Oxoglutarate. Isocitrate + NADP+ <=> Oxalosuccinate + NADPH + H+ (R01899, EC 1.1.1.42). Catalysed by isocitrate dehydrogenase: JMA_24230. Then: Oxalosuccinate <=> 2-Oxoglutarate + CO2 (R00268, EC 1.1.1.42). Catalysed by isocitrate dehydrogenase: JMA_24230. Alternatively: Isocitrate + NADP+ <=> 2-Oxoglutarate + CO2 + NADPH + H+ (R00267, EC 1.1.1.42). Catalysed by isocitrate dehydrogenase: JMA_24230.
Step 4: 2-Oxoglutarate + Enzyme N6-(lipoyl)lysine => [Dihydrolipoyllysine-residue succinyltransferase] S-succinyldihydrolipoyllysine. 2-Oxoglutarate + Thiamin diphosphate <=> 3-Carboxy-1-hydroxypropyl-ThPP + CO2 (R00621, EC 1.2.4.2). Catalysed by 2-oxoglutarate dehydrogenase E1 component: JMA_18730. Then: 3-Carboxy-1-hydroxypropyl-ThPP + Enzyme N6-(lipoyl)lysine <=> [Dihydrolipoyllysine-residue succinyltransferase] S-succinyldihydrolipoyllysine + Thiamin diphosphate (R03316, EC 1.2.4.2). Catalysed by 2-oxoglutarate dehydrogenase E1 component: JMA_18730. Alternatively: 2-Oxoglutarate + Enzyme N6-(lipoyl)lysine <=> [Dihydrolipoyllysine-residue succinyltransferase] S-succinyldihydrolipoyllysine + CO2 (R01700, EC 1.2.4.2). Catalysed by 2-oxoglutarate dehydrogenase E1 component: JMA_18730.
Step 5: [Dihydrolipoyllysine-residue succinyltransferase] S-succinyldihydrolipoyllysine => Succinyl-CoA + Enzyme N6-(dihydrolipoyl)lysine. Succinyl-CoA + Enzyme N6-(dihydrolipoyl)lysine <=> CoA + [Dihydrolipoyllysine-residue succinyltransferase] S-succinyldihydrolipoyllysine (R02570, EC 2.3.1.61). Catalysed by 2-oxoglutarate dehydrogenase E2 component (dihydrolipoamide succinyltransferase): JMA_18720.
Step 6: Enzyme N6-(dihydrolipoyl)lysine => Enzyme N6-(lipoyl)lysine. Enzyme N6-(dihydrolipoyl)lysine + NAD+ <=> Enzyme N6-(lipoyl)lysine + NADH + H+ (R07618, EC 1.8.1.4). Catalysed by dihydrolipoyl dehydrogenase: JMA_09050, JMA_15240, JMA_20790.
- Alternative to steps 4-5: 2-Oxoglutarate <=> Succinyl-CoA. 2 Reduced ferredoxin + Succinyl-CoA + CO2 + 2 H+ <=> 2 Oxidized ferredoxin + 2-Oxoglutarate + CoA (R01197, EC 1.2.7.11, 1.2.7.3). Catalysed by 2-oxoglutarate/2-oxoacid ferredoxin oxidoreductase subunit alpha: JMA_17570; 2-oxoglutarate/2-oxoacid ferredoxin oxidoreductase subunit beta: JMA_17580.
Step 7: Succinyl-CoA <=> Succinate. ATP + Succinate + CoA <=> ADP + Orthophosphate + Succinyl-CoA (R00405, EC 6.2.1.5). Catalysed by succinyl-CoA synthetase alpha subunit: JMA_16670; succinyl-CoA synthetase beta subunit: JMA_16660.
Step 8: Succinate <=> Fumarate. Quinone + Succinate <=> Hydroquinone + Fumarate (R02164, EC 1.3.5.1). Catalysed by succinate dehydrogenase flavoprotein subunit: JMA_23770; succinate dehydrogenase iron-sulfur subunit: JMA_23760; succinate dehydrogenase cytochrome b subunit: JMA_23780.
Step 9: Fumarate <=> (S)-Malate. (S)-Malate <=> Fumarate + H2O (R01082, EC 4.2.1.2). Catalysed by fumarate hydratase, class I: JMA_12470; fumarate hydratase, class II: JMA_13220.
Step 10: (S)-Malate => Oxaloacetate. (S)-Malate + NAD+ <=> Oxaloacetate + NADH + H+ (R00342, EC 1.1.1.37). Catalysed by malate dehydrogenase: JMA_24220. Alternatively: (S)-Malate + Quinone <=> Oxaloacetate + Hydroquinone (R00361, EC 1.1.5.4). Catalysed by malate dehydrogenase (quinone): JMA_35120.

## Reaction sequence 4
Step 1: D-Ribulose 5-phosphate + Formaldehyde <=> D-arabino-Hex-3-ulose 6-phosphate (R05338, EC 4.1.2.43). Catalysed by 3-hexulose-6-phosphate synthase: JMA_08740, JMA_29170.
Step 2: D-arabino-Hex-3-ulose 6-phosphate <=> D-Fructose 6-phosphate (R05339, EC 5.3.1.27). Catalysed by 6-phospho-3-hexuloisomerase: JMA_08730, JMA_29160.
Step 3: D-Fructose 6-phosphate => D-Fructose 1,6-bisphosphate. Reaction R00756 (JMA_24290), as in step 3 of reaction sequence 2.
Step 4: D-Fructose 1,6-bisphosphate <=> D-Glyceraldehyde 3-phosphate. Reaction R01068 (JMA_35110, JMA_30460), as in step 4 of reaction sequence 2.

## Reaction sequence 5
Step 1: Acetyl-CoA + Oxaloacetate <=> Citrate. Reaction R00351 (JMA_24240), as in step 1 of reaction sequence 3.
Step 2: Citrate => cis-Aconitate. Reaction R01325 (JMA_18040), as in step 2 of reaction sequence 3.
Step 3: cis-Aconitate => Isocitrate. Reaction R01900 (JMA_18040), as in step 2 of reaction sequence 3.
Step 4: Isocitrate => Glyoxylate. Isocitrate <=> Succinate + Glyoxylate (R00479, EC 4.1.3.1). Catalysed by isocitrate/methylisocitrate lyase: JMA_33590.
Step 5: Acetyl-CoA + Glyoxylate <=> (S)-Malate. (S)-Malate + CoA <=> Acetyl-CoA + H2O + Glyoxylate (R00472, EC 2.3.3.9). Catalysed by malate synthase: JMA_33620.
Step 6: (S)-Malate <=> Oxaloacetate. Reaction R00342 (JMA_24220), as in step 10 of reaction sequence 3.

## Reaction sequence 6
Step 1: Glycine + Lipoylprotein <=> [Protein]-S8-aminomethyldihydrolipoyllysine + CO2 (R03425, EC 1.4.4.2). Catalysed by glycine cleavage system P protein (glycine dehydrogenase) subunit 1: JMA_21190; glycine cleavage system P protein (glycine dehydrogenase) subunit 2: JMA_21180.
Step 2: [Protein]-S8-aminomethyldihydrolipoyllysine + Tetrahydrofolate <=> Dihydrolipoylprotein + 5,10-Methylenetetrahydrofolate + Ammonia (R04125, EC 2.1.2.10). Catalysed by glycine cleavage system T protein (aminomethyltransferase): JMA_21200.
Step 3: Dihydrolipoylprotein => Lipoylprotein. Dihydrolipoylprotein + NAD+ <=> Lipoylprotein + NADH + H+ (R03815, EC 1.8.1.4). Catalysed by dihydrolipoyl dehydrogenase: JMA_09050, JMA_15240, JMA_20790.
Step 4: From the substrate of step 2: Glycine + Tetrahydrofolate => Ammonia + 5,10-Methylenetetrahydrofolate. Glycine + Tetrahydrofolate + NAD+ <=> 5,10-Methylenetetrahydrofolate + Ammonia + CO2 + NADH + H+ (R01221, EC 1.4.1.27). Catalysed by glycine cleavage system P protein (glycine dehydrogenase) subunit 1: JMA_21190; glycine cleavage system P protein (glycine dehydrogenase) subunit 2: JMA_21180; dihydrolipoyl dehydrogenase: JMA_09050, JMA_15240, JMA_20790; glycine cleavage system T protein (aminomethyltransferase): JMA_21200; glycine cleavage system H protein: JMA_26380.

## Reaction sequence 7
Step 1: 3-Phospho-D-glycerate => 3-Phosphonooxypyruvate. 3-Phospho-D-glycerate + NAD+ <=> 3-Phosphonooxypyruvate + NADH + H+ (R01513, EC 1.1.1.95). Catalysed by D-3-phosphoglycerate dehydrogenase / 2-oxoglutarate reductase: JMA_29730.
Step 2: 3-Phosphonooxypyruvate => O-Phospho-L-serine. O-Phospho-L-serine + 2-Oxoglutarate <=> 3-Phosphonooxypyruvate + L-Glutamate (R04173, EC 2.6.1.52). Catalysed by phosphoserine aminotransferase: JMA_29740.
Step 3: O-Phospho-L-serine => L-Serine. O-Phospho-L-serine + H2O <=> L-Serine + Orthophosphate (R00582, EC 3.1.3.3). Catalysed by phosphoserine phosphatase: JMA_07650.

## Reaction sequence 8
Step 1: L-Serine => O-Acetyl-L-serine. L-Serine + Acetyl-CoA <=> O-Acetyl-L-serine + CoA (R00586, EC 2.3.1.30). Catalysed by serine O-acetyltransferase: JMA_01120, JMA_29370.
Step 2: O-Acetyl-L-serine + Hydrogen sulfide => L-Cysteine. O-Acetyl-L-serine + Hydrogen sulfide <=> L-Cysteine + Acetate (R00897, EC 2.5.1.47). Catalysed by cysteine synthase: JMA_00910, JMA_25150.

## Reaction sequence 9
Step 1: Acetyl-CoA <=> Acetyl phosphate. Acetyl-CoA + Orthophosphate <=> CoA + Acetyl phosphate (R00230, EC 2.3.1.8). Catalysed by phosphate acetyltransferase: JMA_31050.
Step 2: Acetyl phosphate <=> Acetate. ATP + Acetate <=> ADP + Acetyl phosphate (R00315, EC 2.7.2.1). Catalysed by acetate kinase: JMA_24470.

## Reaction sequence 10 (genes listed for only part of it)
Step 1: CO2 + D-Ribulose 1,5-bisphosphate => 3-Phospho-D-glycerate. Reaction R00024. No gene is listed for this step.
Step 2: 3-Phospho-D-glycerate <=> 3-Phospho-D-glyceroyl phosphate. Reaction R01512 (JMA_26940), as in step 7 of reaction sequence 2.
Step 3: 3-Phospho-D-glyceroyl phosphate <=> D-Glyceraldehyde 3-phosphate. Reaction R01061 (JMA_26950, JMA_24130), as in step 6 of reaction sequence 2. Alternatively: Reaction R01063 (JMA_24130), as in step 6 of reaction sequence 2.
Step 4: D-Glyceraldehyde 3-phosphate <=> Glycerone phosphate. Reaction R01015 (JMA_26930), as in step 5 of reaction sequence 2.
Step 5: D-Glyceraldehyde 3-phosphate + Glycerone phosphate <=> D-Fructose 1,6-bisphosphate. Reaction R01068 (JMA_35110, JMA_30460), as in step 4 of reaction sequence 2.
Step 6: D-Fructose 1,6-bisphosphate => D-Fructose 6-phosphate. D-Fructose 1,6-bisphosphate + H2O <=> D-Fructose 6-phosphate + Orthophosphate (R00762, EC 3.1.3.11). Catalysed by fructose-1,6-bisphosphatase II: JMA_30420.
Step 7: D-Fructose 6-phosphate + D-Glyceraldehyde 3-phosphate <=> D-Erythrose 4-phosphate + D-Xylulose 5-phosphate. Reaction R01067 (JMA_17860), as in step 8 of reaction sequence 1.
Step 8: D-Erythrose 4-phosphate + Glycerone phosphate => Sedoheptulose 1,7-bisphosphate. Sedoheptulose 1,7-bisphosphate <=> Glycerone phosphate + D-Erythrose 4-phosphate (R01829, EC 4.1.2.13). Catalysed by fructose-bisphosphate aldolase, class I: JMA_35110; fructose-bisphosphate aldolase, class II: JMA_30460.
Step 9: From the product of step 7: D-Erythrose 4-phosphate + D-Fructose 6-phosphate <=> Sedoheptulose 7-phosphate + D-Glyceraldehyde 3-phosphate. Reaction R08575 (JMA_30440), as in step 7 of reaction sequence 1.
Step 10: From the product of step 8: Sedoheptulose 1,7-bisphosphate => Sedoheptulose 7-phosphate. Reaction R01845. No gene is listed for this step.
Step 11: Sedoheptulose 7-phosphate + D-Glyceraldehyde 3-phosphate <=> D-Ribose 5-phosphate + D-Xylulose 5-phosphate. Reaction R01641 (JMA_17860), as in step 6 of reaction sequence 1.
Step 12: D-Ribose 5-phosphate <=> D-Ribulose 5-phosphate. Reaction R01056 (JMA_29110, JMA_30200), as in step 5 of reaction sequence 1.
Step 13: From the product of step 11: D-Xylulose 5-phosphate <=> D-Ribulose 5-phosphate. Reaction R01529 (JMA_16370), as in step 4 of reaction sequence 1.
Step 14: D-Ribulose 5-phosphate => D-Ribulose 1,5-bisphosphate. Reaction R01523. No gene is listed for this step.

## Reaction sequence 11 (genes listed for only part of it)
Step 1: Acetyl-CoA <=> Pyruvate. 2 Reduced ferredoxin + Acetyl-CoA + CO2 + 2 H+ <=> 2 Oxidized ferredoxin + Pyruvate + CoA (R01196, EC 1.2.7.11). Catalysed by 2-oxoglutarate/2-oxoacid ferredoxin oxidoreductase subunit alpha: JMA_17570; 2-oxoglutarate/2-oxoacid ferredoxin oxidoreductase subunit beta: JMA_17580.
Step 2: Pyruvate => Phosphoenolpyruvate. Reaction R00199 or R00206. No gene is listed for this step.
Step 3: Phosphoenolpyruvate => Oxaloacetate. Reaction R00345. No gene is listed for this step.
- Alternative to steps 2-3: Pyruvate => Oxaloacetate. ATP + Pyruvate + HCO3- <=> ADP + Orthophosphate + Oxaloacetate (R00344, EC 6.4.1.1). Catalysed by pyruvate carboxylase: JMA_15500.
Step 4: Oxaloacetate <=> (S)-Malate. Reaction R00342 (JMA_24220), as in step 10 of reaction sequence 3.
Step 5: (S)-Malate <=> Fumarate. Reaction R01082 (JMA_12470, JMA_13220), as in step 9 of reaction sequence 3.
Step 6: Fumarate <=> Succinate. Reaction R02164 (JMA_23770, JMA_23760, JMA_23780), as in step 8 of reaction sequence 3.
Step 7: Succinate <=> Succinyl-CoA. Reaction R00405 (JMA_16670, JMA_16660), as in step 7 of reaction sequence 3.
Step 8: Succinyl-CoA <=> 2-Oxoglutarate. Reaction R01197 (JMA_17570, JMA_17580), as in the alternative to steps 4-5 of reaction sequence 3.
Step 9: 2-Oxoglutarate <=> Isocitrate. Reaction R00267 (JMA_24230), as in step 3 of reaction sequence 3.
Step 10: Isocitrate => cis-Aconitate. Reaction R01900 (JMA_18040), as in step 2 of reaction sequence 3.
Step 11: cis-Aconitate => Citrate. Reaction R01325 (JMA_18040), as in step 2 of reaction sequence 3.
Step 12: Citrate => (3S)-Citryl-CoA. Reaction R01322. No gene is listed for this step.
Step 13: (3S)-Citryl-CoA => Oxaloacetate + Acetyl-CoA. Reaction R00354. No gene is listed for this step.

## Reaction sequence 12 (genes listed for only part of it)
Step 1: D-Gluconic acid => 2-Dehydro-3-deoxy-D-gluconate. Reaction R01538. No gene is listed for this step.
Step 2: 2-Dehydro-3-deoxy-D-gluconate => 2-Dehydro-3-deoxy-6-phospho-D-gluconate. ATP + 2-Dehydro-3-deoxy-D-gluconate <=> ADP + 2-Dehydro-3-deoxy-6-phospho-D-gluconate (R01541, EC 2.7.1.45). Catalysed by 2-dehydro-3-deoxygluconokinase: JMA_29180.
Step 3: 2-Dehydro-3-deoxy-6-phospho-D-gluconate <=> D-Glyceraldehyde 3-phosphate + Pyruvate (R05605, EC 4.1.2.14). Catalysed by 2-dehydro-3-deoxyphosphogluconate aldolase / (4S)-4-hydroxy-2-oxoglutarate aldolase: JMA_29100.
Step 4: D-Glyceraldehyde 3-phosphate <=> 3-Phospho-D-glyceroyl phosphate. Reaction R01061 (JMA_26950, JMA_24130), as in step 6 of reaction sequence 2. Alternatively: Reaction R01063 (JMA_24130), as in step 6 of reaction sequence 2.
Step 5: 3-Phospho-D-glyceroyl phosphate <=> 3-Phospho-D-glycerate. Reaction R01512 (JMA_26940), as in step 7 of reaction sequence 2.

## Reaction sequence 13
Step 1: Propanoyl-CoA => (S)-Methylmalonyl-CoA. ATP + Propanoyl-CoA + HCO3- <=> ADP + Orthophosphate + (S)-Methylmalonyl-CoA (R01859, EC 6.4.1.3). Catalysed by propionyl-CoA carboxylase beta subunit: JMA_20660.
Step 2: (S)-Methylmalonyl-CoA => (R)-Methylmalonyl-CoA. (R)-Methylmalonyl-CoA <=> (S)-Methylmalonyl-CoA (R02765, EC 5.1.99.1). Catalysed by methylmalonyl-CoA/ethylmalonyl-CoA epimerase: JMA_20670.
Step 3: (R)-Methylmalonyl-CoA <=> Succinyl-CoA (R00833, EC 5.4.99.2). Catalysed by methylmalonyl-CoA mutase: JMA_20740, JMA_20750.

## Further reactions
- Acetyl-CoA => Malonyl-CoA. ATP + Acetyl-CoA + HCO3- <=> ADP + Orthophosphate + Malonyl-CoA (R00742, EC 6.4.1.2). Catalysed by acetyl-CoA carboxylase, biotin carboxylase subunit: JMA_15820, JMA_21020; acetyl-CoA carboxylase carboxyl transferase subunit alpha: JMA_24300; acetyl-CoA carboxylase carboxyl transferase subunit beta: JMA_24310; acetyl-CoA carboxylase biotin carboxyl carrier protein: JMA_15830, JMA_21030.
- (S)-3-Hydroxybutanoyl-CoA <=> Acetoacetyl-CoA. (S)-3-Hydroxybutanoyl-CoA + NAD+ <=> Acetoacetyl-CoA + NADH + H+ (R01975, EC 1.1.1.35). Catalysed by 3-hydroxyacyl-CoA dehydrogenase: JMA_26440.
- Acetoacetyl-CoA <=> Acetyl-CoA. 2 Acetyl-CoA <=> CoA + Acetoacetyl-CoA (R00238, EC 2.3.1.9). Catalysed by acetyl-CoA C-acetyltransferase: JMA_30590.
- (R)-3-Hydroxybutanoyl-CoA <=> Crotonoyl-CoA. (R)-3-Hydroxybutanoyl-CoA <=> Crotonoyl-CoA + H2O (R03027, EC 4.2.1.55). Catalysed by 3-hydroxybutyryl-CoA dehydratase: JMA_24210.
- (2S)-Ethylmalonyl-CoA <=> (2R)-Ethylmalonyl-CoA (R09979, EC 5.1.99.1). Catalysed by methylmalonyl-CoA/ethylmalonyl-CoA epimerase: JMA_20670.
- Hydrogen peroxide => Oxygen. 2 Hydrogen peroxide <=> Oxygen + 2 H2O (R00009, EC 1.11.1.6). Catalysed by catalase: JMA_34170.
- Glycine => L-Serine. 5,10-Methylenetetrahydrofolate + Glycine + H2O <=> Tetrahydrofolate + L-Serine (R00945, EC 2.1.2.1). Catalysed by glycine hydroxymethyltransferase: JMA_30160.
- (S)-Malate <=> Pyruvate. (S)-Malate + NAD+ <=> Pyruvate + CO2 + NADH + H+ (R00214, EC 1.1.1.38). Catalysed by malate dehydrogenase (oxaloacetate-decarboxylating): JMA_24330, JMA_36140.
- Acetate => Acetyl-CoA. ATP + Acetate + CoA <=> AMP + Diphosphate + Acetyl-CoA (R00235, EC 6.2.1.1). Catalysed by acetyl-CoA synthetase: JMA_05710, JMA_24850.
- Formate + Tetrahydrofolate => 10-Formyltetrahydrofolate. Tetrahydrofolate + Formate + ATP <=> ADP + Orthophosphate + 10-Formyltetrahydrofolate (R00943, EC 6.3.4.3). Catalysed by formate--tetrahydrofolate ligase: JMA_19270.
- 10-Formyltetrahydrofolate => 5,10-Methenyltetrahydrofolate. 5,10-Methenyltetrahydrofolate + H2O <=> 10-Formyltetrahydrofolate + H+ (R01655, EC 3.5.4.9). Catalysed by methylenetetrahydrofolate dehydrogenase (NADP+) / methenyltetrahydrofolate cyclohydrolase: JMA_20980.
- 5,10-Methenyltetrahydrofolate => 5,10-Methylenetetrahydrofolate. 5,10-Methylenetetrahydrofolate + NADP+ <=> 5,10-Methenyltetrahydrofolate + NADPH (R01220, EC 1.5.1.5). Catalysed by methylenetetrahydrofolate dehydrogenase (NADP+) / methenyltetrahydrofolate cyclohydrolase: JMA_20980.
- Propanoyl-CoA => Propenoyl-CoA. Electron-transferring flavoprotein + Propanoyl-CoA <=> Reduced electron-transferring flavoprotein + Propenoyl-CoA (R04432, EC 1.3.8.1). Catalysed by butyryl-CoA dehydrogenase: JMA_30560.
- Oxaloacetate => Phosphoenolpyruvate. ATP + Oxaloacetate <=> ADP + Phosphoenolpyruvate + CO2 (R00341, EC 4.1.1.49). Catalysed by phosphoenolpyruvate carboxykinase (ATP): JMA_25360.
- D-Ribose 5-phosphate <=> 5-Phospho-alpha-D-ribose 1-diphosphate. ATP + D-Ribose 5-phosphate <=> AMP + 5-Phospho-alpha-D-ribose 1-diphosphate (R01049, EC 2.7.6.1). Catalysed by ribose-phosphate pyrophosphokinase: JMA_00670, JMA_40630.
- 2-Oxoglutarate <=> L-Glutamate. L-Glutamate + NADP+ + H2O <=> 2-Oxoglutarate + Ammonia + NADPH + H+ (R00248, EC 1.4.1.3). Catalysed by glutamate dehydrogenase (NAD(P)+): JMA_06310.
- (Z)-But-2-ene-1,2,3-tricarboxylate <=> (2S,3R)-3-Hydroxybutane-1,2,3-tricarboxylate. (2S,3R)-3-Hydroxybutane-1,2,3-tricarboxylate <=> (Z)-But-2-ene-1,2,3-tricarboxylate + H2O (R04425, EC 4.2.1.99). Catalysed by aconitate hydratase A / 2-methylisocitrate dehydratase: JMA_18040.
- Pyruvate => Acetyl-CoA. Pyruvate + CoA + NAD+ <=> Acetyl-CoA + CO2 + NADH + H+ (R00209, EC 1.2.1.104). Catalysed by pyruvate dehydrogenase E1 component subunit alpha: JMA_15210; pyruvate dehydrogenase E1 component subunit beta: JMA_15220; dihydrolipoyl dehydrogenase: JMA_09050, JMA_15240, JMA_20790; pyruvate dehydrogenase E2 component (dihydrolipoyllysine-residue acetyltransferase): JMA_09040, JMA_15230.
- Butanoyl-CoA => Crotonoyl-CoA. Butanoyl-CoA + FAD <=> FADH2 + Crotonoyl-CoA (R01175, EC 1.3.8.1). Catalysed by butyryl-CoA dehydrogenase: JMA_30560.
- (S)-3-Hydroxybutanoyl-CoA <=> Acetoacetyl-CoA. (S)-3-Hydroxybutanoyl-CoA + NADP+ <=> Acetoacetyl-CoA + NADPH + H+ (R01976, EC 1.1.1.157). Catalysed by 3-hydroxybutyryl-CoA dehydrogenase: JMA_08920, JMA_30580.
- 2-Oxoglutarate => Succinyl-CoA. 2-Oxoglutarate + CoA + NAD+ <=> Succinyl-CoA + CO2 + NADH + H+ (R08549, EC 1.2.1.105). Catalysed by 2-oxoglutarate dehydrogenase E1 component: JMA_18730; dihydrolipoyl dehydrogenase: JMA_09050, JMA_15240, JMA_20790; 2-oxoglutarate dehydrogenase E2 component (dihydrolipoamide succinyltransferase): JMA_18720.
- alpha-D-Glucose 6-phosphate <=> beta-D-Fructose 6-phosphate (R02740, EC 5.3.1.9). Catalysed by glucose-6-phosphate isomerase: JMA_25610.
- L-Serine => Ammonia + Pyruvate. L-Serine <=> Pyruvate + Ammonia (R00220, EC 4.3.1.17, 4.3.1.19). Catalysed by L-serine dehydratase: JMA_16420, JMA_16430; threonine dehydratase: JMA_15440.
- Formate => CO2. Formate + NAD+ <=> H+ + CO2 + NADH (R00519, EC 1.17.1.9). Catalysed by formate dehydrogenase major subunit: JMA_06770.
- D-Gluconic acid => 6-Phospho-D-gluconate. ATP + D-Gluconic acid <=> ADP + 6-Phospho-D-gluconate (R01737, EC 2.7.1.12). Catalysed by gluconokinase: JMA_34860.
- Formaldehyde => Formate. S-(Hydroxymethyl)glutathione + NAD+ <=> S-Formylglutathione + NADH + H+ (R06983, EC 1.1.1.284). Catalysed by S-(hydroxymethyl)glutathione dehydrogenase / alcohol dehydrogenase: JMA_32360.
- Formamide => Formate + Ammonia. Formamide + H2O <=> Formate + Ammonia (R00524, EC 3.5.1.49). Catalysed by formamidase: JMA_28590.

Name of this pathway: Carbon metabolism - Jeotgalibacillus malaysiensis
KEGG pathway jeo01200
Class: Pathway map

## Modules complete in this genome
- Serine biosynthesis, glycerate-3P => serine (M00020)
- Cysteine biosynthesis, serine => cysteine (M00021)
- Formaldehyde assimilation, ribulose monophosphate pathway (M00345)
- Citrate cycle, first carbon oxidation, oxaloacetate => 2-oxoglutarate (M00010)
- Citrate cycle, second carbon oxidation, 2-oxoglutarate => oxaloacetate (M00011)
- Glyoxylate cycle (M00012)
- Glycolysis, core module involving three-carbon compounds (M00002)
- Pentose phosphate pathway (Pentose phosphate cycle) (M00004)
- PRPP biosynthesis, ribose-5P => PRPP (M00005)
- Pentose phosphate pathway, oxidative phase, glucose-6P => ribulose-5P (M00006)
- Glycolysis (Embden-Meyerhof pathway), glucose => pyruvate (M00001)
- Pentose phosphate pathway, non-oxidative phase, fructose-6P => ribose-5P (M00007)
- Citrate cycle (TCA cycle, Krebs cycle) (M00009)
- Glycine cleavage system (M00621)
- Phosphate acetyltransferase-acetate kinase pathway, acetyl-CoA => acetate (M00579)
- Pentose phosphate pathway, archaea, fructose-6P => ribose-5P (M00580)
- Pyruvate oxidation, pyruvate => acetyl-CoA (M00307)
